AGORA2 Bacillus cereus VD133: Pentose phosphate pathway
Organism: Bacillus cereus VD133
23 reactions and 41 genes.

1. Deoxyribokinase (DRBK), EC 2.7.1.15
   ATP + 2-deoxy-D-ribose => 2-deoxy-D-ribose 5-phosphate(2-) + ADP + H+  (cytosol)
   Genes: IIU_RS33705 or WP_001132867.1
   Rhea 30874; KEGG R02750; MetaNetX MNXR97781

2. 2-Deoxy-D-ribose-5-phosphate acetaldehyde-lyase (DRPAr), EC 4.1.2.4
   2-deoxy-D-ribose 5-phosphate(2-) <=> Acetaldehyde + Glyceraldehyde 3-phosphate  (cytosol)
   Genes: IIU_RS06510
   MetaNetX MNXR50871

3. Transaldolase (TALA), EC 2.2.1.2
   Glyceraldehyde 3-phosphate + Sedoheptulose 7-phosphate <=> D-Erythrose 4-phosphate + D-Fructose 6-phosphate  (cytosol)
   Genes: 1053233.3.5102_41.peg or 1053233.3.6061_41.peg or 1053233.3.6264_41.peg
   KEGG R01827; MetaNetX MNXR104715

4. Sedoheptulose 1,7-bisphosphate D-glyceraldehyde-3-phosphate-lyase (FBA3), EC 4.1.2.13
   Sedoheptulose 1,7-bisphosphate <=> Dihydroxyacetone phosphate + D-Erythrose 4-phosphate  (cytosol)
   Genes: IIU_RS20005
   MetaNetX MNXR2186

5. Transketolase (TKT2), EC 2.2.1.1
   D-Erythrose 4-phosphate + D-xylulose 5-phosphate(2-) <=> D-Fructose 6-phosphate + Glyceraldehyde 3-phosphate  (cytosol)
   Genes: 1053233.3.3957_42.peg or 1053233.3.5100_42.peg or 1053233.3.6059_42.peg
   KEGG R01830; MetaNetX MNXR104869

6. D-xylulose-5-phosphate:thiamin diphosphate glycolaldehydetransferase (TDPGAT)
   H+ + Thiamine diphosphate + D-xylulose 5-phosphate(2-) <=> alpha,beta-Dihydroxyethyl-ThDP + Glyceraldehyde 3-phosphate  (cytosol)
   Genes: WP_000366454.1

7. Transketolase (TKT1), EC 2.2.1.1
   alpha-D-Ribose 5-phosphate + D-xylulose 5-phosphate(2-) <=> Glyceraldehyde 3-phosphate + Sedoheptulose 7-phosphate  (cytosol)
   Genes: 1053233.3.3957_42.peg or 1053233.3.5100_42.peg or 1053233.3.6059_42.peg
   MetaNetX MNXR104868

8. ATPSedoheptulose 7-phosphate 1-phosphotransferase (PFK_3), EC 2.7.1.11
   ATP + Sedoheptulose 7-phosphate => ADP + H+ + Sedoheptulose 1,7-bisphosphate  (cytosol)
   Genes: IIU_RS16155 or (WP_000148218.1 or IIU_RS20890 or IIU_RS20885)
   MetaNetX MNXR4174

9. 2-Deoxy-D-Ribose 1-Phosphate 1, 5-Phosphomutase Ec:5.4.2.7 (r0570)
   2-Deoxy-D-ribose 1-phosphate <=> 2-deoxy-D-ribose 5-phosphate(2-)  (cytosol)
   Genes: (IIU_RS24095 or WP_001046079.1) or (IIU_RS08705 or WP_000902142.1)
   MetaNetX MNXR4396

10. beta-D-Glucose-6-phosphateNADP+ 1-oxoreductase (G6PBDH), EC 1.1.1.49
   beta-D-glucose 6-phosphate + NADP+ <=> 6-phospho-D-glucono-1,5-lactone + H+ + NADPH  (cytosol)
   Genes: 1053233.3.5099_46.peg or 1053233.3.5801_46.peg
   MetaNetX MNXR2456

11. 6-Phosphogluconolactonase (PGL), EC 3.1.1.31
   6-phospho-D-glucono-1,5-lactone + H2O => 6-Phospho-D-gluconate + H+  (cytosol)
   Genes: 1053233.3.5105_32.peg or 1053233.3.6057_32.peg
   Rhea 12559; KEGG R02035; MetaNetX MNXR102539

12. Phosphogluconate Dehydrogenase (GND), EC 1.1.1.351, 1.1.1.44
   6-Phospho-D-gluconate + NADP+ => CO2 + NADPH + D-ribulose 5-phosphate(2-)  (cytosol)
   Genes: 1053233.3.1733_18.peg or 1053233.3.5101_18.peg or 1053233.3.6060_18.peg
   Rhea 10119; KEGG R01528; MetaNetX MNXR100389

13. Ribulose 5-Phosphate 3-Epimerase (RPE), EC 5.1.3.1
   D-ribulose 5-phosphate(2-) <=> D-xylulose 5-phosphate(2-)  (cytosol)
   Genes: (WP_000589974.1 or IIU_RS22920) or (IIU_RS03250 or WP_000869415.1)
   KEGG R01529; MetaNetX MNXR104083

14. Ribose-5-Phosphate Isomerase (RPI), EC 5.3.1.6
   alpha-D-Ribose 5-phosphate <=> D-ribulose 5-phosphate(2-)  (cytosol)
   Genes: 1053233.3.2295_39.peg or 1053233.3.3560_40.peg
   MetaNetX MNXR104084

15. glucose 6-phosphate dehydrogenase (G6PDH2)
   D-Glucose 6-phosphate + NADP+ => 6-phospho-D-glucono-1,5-lactone + H+ + NADPH  (cytosol)
   Genes: 1053233.3.5099_46.peg or 1053233.3.5801_46.peg

16. beta-D-Glucose:NAD+ 1-oxoreductase (GNOX), EC 1.1.1.47
   beta D-glucose + NAD+ <=> Gluconolactone + H+ + NADH  (cytosol)
   Genes: 1053233.3.2950_16.peg or 1053233.3.4263_16.peg
   MetaNetX MNXR14840

17. D-Glucono-1,5-lactone lactonohydrolase (G15LACH), EC 3.1.1.17
   Gluconolactone + H2O <=> D-gluconate + H+  (cytosol)
   Genes: IIU_RS10290
   MetaNetX MNXR5689

18. gluconokinase (GNK), EC 2.7.1.12
   ATP + D-gluconate => 6-Phospho-D-gluconate + ADP + H+  (cytosol)
   Genes: (IIU_RS08565 or IIU_RS28000) or (IIU_RS08565 or IIU_RS28000)
   Rhea 19436; KEGG R01737; MetaNetX MNXR100390

19. beta-D-Glucose:NADP+ 1-oxoreductase (GNOXy), EC 1.1.1.47
   beta D-glucose + NADP+ <=> Gluconolactone + H+ + NADPH  (cytosol)
   Genes: 1053233.3.2950_16.peg or 1053233.3.4263_16.peg
   MetaNetX MNXR6068

20. Phosphopentomutase (PPM), EC 5.4.2.-, 5.4.2.2, 5.4.2.7
   alpha-D-Ribose 1-phosphate <=> alpha-D-Ribose 5-phosphate  (cytosol)
   Genes: (IIU_RS24095 or WP_001046079.1) or (WP_000902142.1 or IIU_RS08705)
   MetaNetX MNXR103115

21. Phosphoribosylpyrophosphate Synthetase (PRPPS), EC 2.7.6.1
   ATP + alpha-D-Ribose 5-phosphate <=> AMP + H+ + 5-Phospho-alpha-D-ribose 1-diphosphate  (cytosol)
   Genes: IIU_RS21055 or WP_000107420.1
   MetaNetX MNXR103215

22. Ribokinase (RBK), EC 2.7.1.15
   ATP + D-ribose => ADP + H+ + alpha-D-Ribose 5-phosphate  (cytosol)
   Genes: IIU_RS33705 or WP_001132867.1
   MetaNetX MNXR103431

23. D-Ribulokinase (RBK_D), EC 2.7.1.47
   ATP + D-ribulose => ADP + H+ + D-ribulose 5-phosphate(2-)  (cytosol)
   Genes: IIU_RS25780 or WP_001056095.1